One subsystem of bin_018 (David-Lee86/min-com-choc), a genome-scale metabolic model of an organism or community that the file does not name: 12 reactions and 12 genes.

1. N-acetylmuramic acid L-alanine amidase
   GlcNAc-1,6-anhMurNAc-L-Ala-γ-D-Glu-DAP-D-Ala + H2O → N-acetyl-β-D-glucosamine-1,6-anhydro-N-acetyl-β-D-muramate + L-alanyl-γ-D-glutamyl-meso-2,6-diaminopimeloyl-D-alanine  (cytosol)
   Genes: bin_018_contig111_23673_24518_+

2. RXN0-5226
   N-acetyl-β-D-glucosamine-1,6-anhydro-N-acetyl-β-D-muramate + H2O → N-acetyl-β-D-glucosamine + 1,6-anhydro-N-acetyl-β-muramate  (cytosol)
   Genes: (bin_018_contig185_5726_6736_-) or (bin_018_contig185_4915_5640_-) or (bin_018_contig185_4593_4844_-)

3. ATP:1,6-anhydro-N-acetyl-beta-muramate 6-phosphotransferase
   1,6-anhydro-N-acetyl-β-muramate + ATP + H2O → H+ + N-acetyl-D-muramate 6-phosphate + ADP  (cytosol)
   Genes: (bin_018_contig155_16267_16518_+) or (bin_018_contig155_16536_16865_+) or (bin_018_contig155_15758_16264_+)

4. MurNAc-6-P etherase
   N-acetyl-D-muramate 6-phosphate + H2O ⇌ N-acetyl-D-glucosamine 6-phosphate + (R)-lactate  (cytosol)
   Genes: (bin_018_contig155_14870_15232_+) or (bin_018_contig155_15210_15758_+)

5. N-Acetyl-D-glucosamine-6-phosphate amidohydrolase
   N-acetyl-D-glucosamine 6-phosphate + H2O → D-glucosamine 6-phosphate + acetate  (cytosol)
   Genes: bin_018_contig158_7014_7625_-

6. D-Glucosamine 1-phosphate 1,6-phosphomutase
   D-glucosamine 6-phosphate ⇌ α-D-glucosamine 1-phosphate  (cytosol)

7. Acetyl-CoA:D-glucosamine-1-phosphate N-acetyltransferase
   acetyl-CoA + α-D-glucosamine 1-phosphate → N-acetyl-α-D-glucosamine 1-phosphate + CoA + H+  (cytosol)

8. UTP:N-acetyl-alpha-D-glucosamine-1-phosphate uridylyltransferase
   UTP + N-acetyl-α-D-glucosamine 1-phosphate + H+ → UDP-N-acetyl-α-D-glucosamine + diphosphate  (cytosol)

9. Phosphoenolpyruvate:UDP-N-acetyl-D-glucosamine
   UDP-N-acetyl-α-D-glucosamine + phosphoenolpyruvate → UDP-N-acetyl-α-D-glucosamine-enolpyruvate + phosphate  (cytosol)
   Genes: bin_018_contig78_10866_12122_+

10. UDP-N-acetylmuramate:NADP+ oxidoreductase
   H+ + NADPH + UDP-N-acetyl-α-D-glucosamine-enolpyruvate → NADP+ + UDP-N-acetyl-α-D-muramate  (cytosol)
   Genes: bin_018_contig181_6365_7207_-

11. RXN0-2361
   UDP-N-acetyl-α-D-muramate + L-alanyl-γ-D-glutamyl-meso-diaminopimelate + ATP → H+ + UDP-N-acetyl-α-D-muramoyl-L-alanyl-γ-D-glutamyl-meso-2,6-diaminopimelate + ADP + phosphate  (cytosol)

12. L-lysyl-D-alanine carboxypeptidase
   L-alanyl-γ-D-glutamyl-meso-2,6-diaminopimeloyl-D-alanine + H2O → L-alanyl-γ-D-glutamyl-meso-diaminopimelate + D-alanine  (cytosol)

Genes: bin_018_contig78_10866_12122_+, bin_018_contig185_5726_6736_-, bin_018_contig185_4915_5640_-, bin_018_contig185_4593_4844_-, bin_018_contig111_23673_24518_+, bin_018_contig158_7014_7625_-, bin_018_contig181_6365_7207_-, bin_018_contig155_16267_16518_+, bin_018_contig155_16536_16865_+, bin_018_contig155_15758_16264_+, bin_018_contig155_14870_15232_+, bin_018_contig155_15210_15758_+

Subsystem: peptidoglycan recycling I